342617.7 (emmamglass/PATHGENN): Carbon fixation in photosynthetic organisms
Organism: Streptococcus agalactiae CJB111
3 reactions and 7 genes.
The model file names no subsystems; reactions are grouped by the subsystem or pathway that their identifiers have in BiGG, VMH, KEGG or MetaCyc, so a group may be only a fragment of its pathway.
The model names genes by KEGG entries, such as sak:SAK_1756. These are probably homologs, not this organism's own genes.

- D-fructose-6-phosphate + Glyceraldehyde3-phosphate <=> D-Xylulose5-phosphate + D-Erythrose4-phosphate in the cytosol. Transketolase, Putative (EC 2.2.1.1), encoded by sak:SAK_1756 or sag:SAG0200 or sag:SAG0199 or sak:SAK_0350 or apv:Apar_0129.
- Glycerone-phosphate + D-Erythrose4-phosphate <=> Sedoheptulose 1,7-bisphosphate in the cytosol. Sedoheptulose 1,7-Bisphosphate D-Glyceraldehyde-3-Phosphate-Lyase (EC 4.1.2.-, 4.1.2.13), encoded by sag:SAG0127.
- 6-O-phosphonato-beta-D-fructofuranose + Phosphate => H2O + Acetylphosphate + D-Erythrose4-phosphate in the cytosol. D-fructose-6-phosphate D-erythrose-4-phosphate-lyase (adding phosphate, acetyl-phosphate-forming) (EC 4.1.2.22), encoded by sagm:BSA_18700.